One subsystem of Lactobacillus ingluviei strain DSM 14792 (Tjmoutinho/Lactobacillus), a genome-scale metabolic model of Limosilactobacillus ingluviei: 7 reactions and 12 genes.
The model file names no subsystems; reactions are grouped by the subsystem or pathway that their identifiers have in BiGG, VMH, KEGG or MetaCyc, so a group may be only a fragment of its pathway.

reaction | equation | compartment | EC | gene rule | PMID
dTTP:alpha-D-glucose-1-phosphate thymidylyltransferase | Glucose-1-phosphate + TTP <-> PPi + dTDPglucose | cytosol | 2.7.7.24 | 148604_._4_._peg_._1537 or 148604_._4_._peg_._833 | -
dTDPglucose 4,6-hydro-lyase | dTDPglucose -> H2O + dTDP-4-oxo-6-deoxy-D-glucose | cytosol | 4.2.1.46 | 148604_._4_._peg_._1269 or 148604_._4_._peg_._1535 | -
dTDP-4-dehydro-6-deoxy-D-glucose 3,5-epimerase | dTDP-4-oxo-6-deoxy-D-glucose <-> dTDP-4-oxo-L-rhamnose | cytosol | 5.1.3.13 | 148604_._4_._peg_._1536 or 148604_._4_._peg_._834 | -
dTDP-6-deoxy-L-mannose:NADP+ 4-oxidoreductase | NADP + dTDP-rhamnose <-> NADPH + H+ + dTDP-4-oxo-L-rhamnose | cytosol | 1.1.1.133 | (148604_._4_._peg_._1532 or 148604_._4_._peg_._835) or (148604_._4_._peg_._1532 or 148604_._4_._peg_._835) | -
1D-myo-Inositol 3-phosphate phosphohydrolase | H2O + Inositol 3-phosphate -> Phosphate + L-Inositol | cytosol | 3.1.3.25 | 148604_._4_._peg_._1266 | -
ATP:streptomycin 6-phosphotransferase | ATP + Streptomycin <-> ADP + Streptomycin 6-phosphate | cytosol | 2.7.1.72 | 148604_._4_._peg_._1598 or 148604_._4_._peg_._624 | -
ATP:D-glucose 6-phosphotransferase | ATP + D-Glucose <-> ADP + H+ + D-glucose-6-phosphate | cytosol | 2.7.1.1, 2.7.1.2 | 148604_._4_._peg_._1665 | -

Genes: 148604_._4_._peg_._1536, 148604_._4_._peg_._834, 148604_._4_._peg_._1269, 148604_._4_._peg_._1535, 148604_._4_._peg_._1537, 148604_._4_._peg_._833, 148604_._4_._peg_._1266, 148604_._4_._peg_._1598, 148604_._4_._peg_._624, 148604_._4_._peg_._1665, 148604_._4_._peg_._1532, 148604_._4_._peg_._835

Subsystem: Streptomycin biosynthesis